1196176.3 (emmamglass/PATHGENN): Peptidoglycan biosynthesis
Organism: Listeria monocytogenes serotype 1/2a str. 88-0478
8 reactions and 10 genes.
The model file names no subsystems; reactions are grouped by the subsystem or pathway that their identifiers have in BiGG, VMH, KEGG or MetaCyc, so a group may be only a fragment of its pathway.
Gene identifiers with a prefix, such as halk:CUU95_12670, appear to be sequence matches in KEGG and can belong to other species.

1. Udp-N-Acetylmuramoyl-L-Alanyl-D-Glutamyl-L-Lysine:Alanyl-D-Alanine Ligase (Adp-Forming) (rxn03140_c), EC 6.3.2.10
   UDP-N-acetylmuramoyl-L-alanyl-D-glutamyl-L-lysine + ATP + Ala-Ala <=> UDP-N-acetylmuramoyl-L-alanyl-D-glutamyl-L-lysyl-D-alanyl-D-alanine + ADP + Phosphate + H+  (cytosol)
   Genes: halk:CUU95_12670 or dsf:UWK_01734 or kim:G3T16_04170 or hmo:HM1_1592 or lmn:LM5578_0935

2. Undecaprenyl-diphosphate phosphohydrolase (rxn03901_c), EC 3.6.1.27
   Bactoprenyl diphosphate + H2O => Phosphate + 2 H+ + Undecaprenylphosphate  (cytosol)
   Genes: lmn:LM5578_1770 or lmo:lmo2017

3. Udpmurac(Oyl-L-Ala-D-Gamma-Glu-L-Lys-D-Ala-D-Ala):Undecaprenyl-Phosphate Phospho-N-Acetylmuramoyl-Pentapeptide-Transferase (rxn03903_c), EC 2.7.8.13
   Undecaprenylphosphate + UDPMurAc(oyl-L-Ala-D-gamma-Glu-L-Lys-D-Ala-D-Ala) <=> MurAc(oyl-L-Ala-D-gamma-Glu-L-Lys-D-Ala-D-Ala)-diphospho- undecaprenol + UMP  (cytosol)
   Genes: lmo:lmo2037

4. Udp-N-Acetylmuramoyl-L-Alanyl-Gamma-D-Glutamyl-Meso-2,6-Diaminopimeloyl-D-Alanyl-D-Alanine:Undecaprenyl-Phosphate Phospho-N-Acetylmuramoyl-Pentapeptide-Transferase (rxn03904_c), EC 2.7.8.13
   UDP-N-acetylmuramoyl-L-alanyl-D-glutamyl-6-carboxy-L-lysyl-D-alanyl- D-alanine + Undecaprenylphosphate <=> Undecaprenyl-diphospho-N-acetylmuramoyl-L-alanyl-D-glutamyl-meso-2-6-diaminopimeloyl-D-alanyl-D-alanine + UMP  (cytosol)
   Genes: lmo:lmo2037

5. Udp-N-Acetyl-D-Glucosamine:Undecaprenyl-Diphospho-N-Acetylmuramoyl-L-Alanyl-Gamma-D-Glutamyl-Meso-2,6-Diaminopimeloyl-D-Alanyl-D-Alanine 4-Beta-N-Acetylglucosaminlytransferase (rxn03408_c), EC 2.4.1.227
   Undecaprenyl-diphospho-N-acetylmuramoyl-L-alanyl-D-glutamyl-meso-2-6-diaminopimeloyl-D-alanyl-D-alanine + UDP-N-acetylglucosamine <=> Undecaprenyl-diphospho-N-acetylmuramoyl--N-acetylglucosamine-L-ala-D-glu-meso-2-6-diaminopimeloyl-D-ala-D-ala + UDP  (cytosol)
   Genes: lxy:O159_16300 or lmn:LM5578_2238

6. Udp-N-Acetyl-D-Glucosamine:N-Acetyl-Alpha-D-Muramyl(Oyl-L-Ala-Gamma-D-Glu-L-Lys-D-Ala-D-Ala)-Diphosphoundecaprenol 4-Beta-N-Acetylglucosaminlytransferase (rxn03933_c), EC 2.4.1.227
   UDP-N-acetylglucosamine + MurAc(oyl-L-Ala-D-gamma-Glu-L-Lys-D-Ala-D-Ala)-diphospho- undecaprenol <=> Undecaprenyl-diphospho-N-acetylmuramoyl-(N-acetylglucosamine)-L-alanyl-gamma-D-glutamyl-L-lysyl-D-alanyl-D-alanine + UDP  (cytosol)
   Genes: lxy:O159_16300 or lmn:LM5578_2238

7. UDP-N-acetylmuramoyl-L-alanyl-D-glutamate:L-lysine ligase (rxn02010_c), EC 6.3.2.7
   ATP + L-Lysine + UDP-N-acetylmuramoyl-L-alanyl-D-glutamate => UDP-N-acetylmuramoyl-L-alanyl-gamma-D-glutamyl-L-lysine + ADP + Phosphate + H+  (cytosol)

8. UDP-N-acetylmuramoyl-L-alanyl-D-glutamyl-L-lysine:alanyl-D-alanine (rxn03141_c), EC 6.3.2.10
   UDP-N-acetylmuramoyl-L-alanyl-gamma-D-glutamyl-L-lysine + ATP + Ala-Ala => UDPMurAc(oyl-L-Ala-D-gamma-Glu-L-Lys-D-Ala-D-Ala) + ADP + Phosphate + H+  (cytosol)